One subsystem of AGORA2 Staphylococcus aureus M0221, a genome-scale metabolic model of Staphylococcus aureus M0221, version 2.01: 5 reactions and 5 genes.

1. Hydroxymethylglutaryl CoA synthase, EC 2.3.3.10
   Coenzyme A + proton + Hydroxymethylglutaryl-CoA <-> Acetoacetyl-CoA + Acetyl-CoA + Water  (cytosol)
   Genes: SY3_RS07370

2. Mevalonate Kinase (ATP) Cytosol
   ATP + (R)-mevalonate -> (R)-5-phosphonatomevalonate(3-) + ADP + proton  (cytosol)
   Genes: SY3_RS11065

3. Phosphomevalonate Kinase, Cytosol
   (R)-5-phosphonatomevalonate(3-) + ATP -> (R)-5-Diphosphomevalonate + ADP  (cytosol)
   Genes: SY3_RS11075

4. Diphosphomevalonate Decarboxylase, Cytosol
   (R)-5-Diphosphomevalonate + ATP -> ADP + Carbon dioxide + Isopentenyl diphosphate + hydrogenphosphate  (cytosol)
   Genes: SY3_RS11070

5. Isopentenyl-Diphosphate D-Isomerase, EC 5.3.3.2
   Isopentenyl diphosphate <-> Dimethylallyl diphosphate  (cytosol)
   Genes: SY3_RS06370

Subsystem: Squalene and cholesterol synthesis